Reactions with no subsystem in Acidiphilium multivorum (strain DSM 11245 / JCM 8867 / AIU301) (part 1 of 6)
Subsystem of Path2Models BMID000000140579, a genome-scale metabolic model of Acidiphilium multivorum (strain DSM 11245 / JCM 8867 / AIU301). It holds 841 reactions and 737 genes.

reaction | equation | compartment | EC | gene rule | PMID
MNXR15891_i: R05062 | prop-2-ynal + pyrroloquinoline quinol(3-) ⇌ prop-2-yn-1-ol + pyrroloquinoline quinone | intracellular | 1.1.2.8, 1.1.99.8 | ACMV_17860 | -
MNXR14767_i: Cystathionine L-homocysteine-lyase (deaminating) | H2O + cystathionine ⇌ homocysteine zwitterion + NH4(+) + pyruvate | intracellular | 4.4.1.8 | ACMV_25180 | -
MNXR57584_i: pyridoxal 5'-phosphate synthase (glutamine hydrolyzing) | H(+) + pyridoxal 5'-phosphate + 4 H2O + phosphate ⇌ NH4(+) + D-glyceraldehyde 3-phosphate + D-ribose 5-phosphate | intracellular | 4.3.3.6 | MetaCyc_GI8V_3903_MONOMER | -
MNXR59040_i: pyridoxal 5'-phosphate synthase (glutamine hydrolyzing) | H(+) + pyridoxal 5'-phosphate + 3 H2O + L-glutamate + phosphate ⇌ L-glutamine zwitterion + D-glyceraldehyde 3-phosphate + D-ribose 5-phosphate | intracellular | 4.3.3.6 | MetaCyc_GI8V_3903_MONOMER | -
MNXR63000_i | H(+) + CoA + H2O + N-acetylglutaminylglutamine ⇌ acetyl-CoA(4-) + 2 L-glutamine zwitterion | intracellular | - | - | -
MNXR48676_i: Acetyl-CoA:carbon-dioxide ligase (ADP-forming) | acetyl-CoA(4-) + Carboxybiotin-carboxyl-carrier protein ⇌ malonyl-CoA(5-) + Holo-[carboxylase] | intracellular | 6.4.1.2 | ACMV_10680 or ACMV_24370 or ACMV_27040 or ACMV_27050 | -
MNXR48675_i: biotin-carboxyl-carrier-protein:carbon-dioxide ligase (ADP-forming) | ATP + bicarbonate + Holo-[carboxylase] ⇌ Carboxybiotin-carboxyl-carrier protein + ADP + phosphate | intracellular | 6.3.4.14 | ACMV_27050 or ACMV_10680 or ACMV_24370 or ACMV_27040 | -
R10219_i: Tetrahydrosarcinapterin + Acetyl-CoA <=> 5-Methyl-H4SPT + CoA + CO | 5,6,7,8-tetrahydrosarcinapterin + acetyl-CoA(4-) ⇌ 5-methyltetrahydrosarcinapterin(4-) + CoA + carbon monoxide(1+) | intracellular | 2.3.1.- | ACMV_00990 or ACMV_01010 or ACMV_24230 or ACMV_24240 | -
MNXR4132_i: pyruvate:NAD+ 2-oxidoreductase (CoA-acetylating) | CoA + pyruvate + NAD(+) ⇌ NADH(2-) + CO(2) + acetyl-CoA(4-) | intracellular | 1.2.1.-, 1.2.1.51, 1.2.4.1, 1.8.1.4, 2.3.1.12 | ACMV_16660 or ACMV_22580 or ACMV_23090 or ACMV_31570 or ACMV_31580 or ACMV_31590 or ACMV_31610 or MetaCyc_GI8V_1691_MONOMER | -
MNXR19386_i | CoA + CO(2) + an acetoacetyl-[acp] ⇌ acetyl-CoA(4-) + a malonyl-[acp] | intracellular | 2.3.1.180 | MetaCyc_GI8V_302_MONOMER | -
MNXR37885_i | CO(2) + a 3-oxo-palmitoyl-[acp] + holo-[acyl-carrier protein] ⇌ a myristoyl-[acp] + a malonyl-[acp] | intracellular | 2.3.1.41 | - | -
MNXR37201_i | holo-[acyl-carrier protein] + Kdo2-lipid A(6-) ⇌ (KDO)2-(lauroyl)-lipid IVA + a myristoyl-[acp] | intracellular | 2.3.1.- | MetaCyc_GI8V_1239_MONOMER | -
MNXR23953_i | H(+) + NADH(2-) + a trans tetradec-2-enoyl-[acp] ⇌ a myristoyl-[acp] + NAD(+) | intracellular | 1.3.1.9 | - | -
MNXR595_i: 2-Oxoglutarate dehydrogenase complex | CoA + 2-oxoglutarate + NAD(+) ⇌ NADH(2-) + CO(2) + succinyl-CoA(5-) | intracellular | 1.2.1.52, 1.2.4.2, 1.8.1.4, 2.3.1.61 | ACMV_16660 or ACMV_16670 or ACMV_16680 or ACMV_31610 | -
MNXR48458_i: 2-oxoglutarate:[dihydrolipoyllysine-residue succinyltransferase]-lipoyllysine 2-oxidoreductase (decarboxylating, acceptor-succinylating) | 2 H(+) + 2-oxoglutarate + Enzyme N6-(lipoyl)lysine ⇌ CO(2) + [Dihydrolipoyllysine-residue succinyltransferase] S-succinyldihydrolipoyllysine | intracellular | 1.2.4.2 | ACMV_16660 or ACMV_16670 or ACMV_16680 or ACMV_31610 | -
MNXR55423_i: R09094 | H(+) + formate ⇌ CO(2) + H2 | intracellular | - | ACMV_10720 or ACMV_10730 or ACMV_10740 or ACMV_10760 or MetaCyc_GI8V_1464_MONOMER | -
MNXR5662_i: RXN-13158.c | NAD(+) + (2R,3S)-3-isopropylmalate(2-) ⇌ NADH(2-) + CO(2) + 4-methyl-2-oxopentanoate | intracellular | 1.1.1.85 | ACMV_13100 or ACMV_23920 or MetaCyc_GI8V_1330_MONOMER or MetaCyc_GI8V_2432_MONOMER | -
MNXR61998_i | H(+) + 4-methyl-2-oxopentanoate + an [apo BCAA dehydrogenase E2 protein] N6-lipoyl-L-lysine ⇌ a [apo BCAA dehydrogenase E2 protein] N6-S-[3-methylbutanoyl]dihydrolipoyl-L-lysine + CO(2) | intracellular | 1.2.4.4 | - | -
MNXR61993_i | a [apo BCAA dehydrogenase E2 protein] N6-S-[3-methylbutanoyl]dihydrolipoyl-L-lysine + CoA ⇌ an [apo BCAA dehydrogenase E2 protein] N6-dihydrolipoyl-L-lysine + isovaleryl-CoA | intracellular | 2.3.1.168 | - | -
MNXR19382_i | isobutyryl-CoA + an [apo BCAA dehydrogenase E2 protein] N6-dihydrolipoyl-L-lysine ⇌ an [apo BCAA dehydrogenase E2 protein] N6-S-[2-methylpropanoyl]dihydrolipoyl-L-lysine + CoA | intracellular | 2.3.1.168 | - | -
MNXR61463_i | H(+) + 3-methyl-2-oxobutanoate + an [apo BCAA dehydrogenase E2 protein] N6-lipoyl-L-lysine ⇌ an [apo BCAA dehydrogenase E2 protein] N6-S-[2-methylpropanoyl]dihydrolipoyl-L-lysine + CO(2) | intracellular | 1.2.4.4 | - | -
MNXR22038_i | H(+) + a reduced hydrogenase 3 + CO(2) ⇌ an oxidized hydrogenase 3 + formate | intracellular | - | MetaCyc_GI8V_1087_MONOMER or MetaCyc_GI8V_1088_MONOMER or MetaCyc_GI8V_1090_MONOMER | -
MNXR62576_i | 2 H(+) + a reduced hydrogenase 3 ⇌ an oxidized hydrogenase 3 + H2 | intracellular | - | - | -
MNXR57817_i: hydrogen:(acceptor) oxidoreductase | AH2 ⇌ an oxidized electron acceptor + H2 | intracellular | 1.12.1.2, 1.12.2.1, 1.12.99.6 | MetaCyc_GI8V_374_MONOMER or MetaCyc_GI8V_375_MONOMER or MetaCyc_GI8V_376_MONOMER | -
MNXR56677_i: succinate:acceptor oxidoreductase | AH2 + fumarate(2-) ⇌ succinate(2-) + an oxidized electron acceptor | intracellular | 1.3.99.1 | ACMV_21200 or ACMV_21210 or ACMV_21220 or ACMV_21230 or MetaCyc_GI8V_2156_MONOMER or MetaCyc_GI8V_2157_MONOMER or MetaCyc_GI8V_2158_MONOMER or MetaCyc_GI8V_2159_MONOMER | -
MNXR63686_i | H(+) + 2-dehydro-L-idonate + AH2 ⇌ L-sorbosone 2,6-lactone + H2O + an oxidized electron acceptor | intracellular | 1.1.1.- | MetaCyc_GI8V_3115_MONOMER | -
MNXR63616_i | L-xylo-hexos-2-ulose ⇌ L-sorbosone 2,6-lactone | intracellular | - | - | -
MNXR63618_i | H(+) + ascorbate + AH2 ⇌ L-sorbosone 1,4-lactone + an oxidized electron acceptor | intracellular | - | MetaCyc_GI8V_3115_MONOMER | -
MNXR63617_i | L-xylo-hexos-2-ulose ⇌ L-sorbosone 1,4-lactone | intracellular | - | - | -
MNXR62000_i | pyruvate + AH2 ⇌ (S)-lactate + an oxidized electron acceptor | intracellular | - | - | -
MNXR57062_i | H2O + arsenite(1-) + an oxidized electron acceptor ⇌ H(+) + AH2 + arsenate(2-) | intracellular | 1.20.99.1 | MetaCyc_GI8V_3805_MONOMER or MetaCyc_GI8V_3806_MONOMER or MetaCyc_GI8V_3808_MONOMER or MetaCyc_GI8V_2706_MONOMER or MetaCyc_GI8V_2707_MONOMER | -
MNXR56715_i: ammonia:acceptor oxidoreductase | AH2 + hydroxylamine ⇌ NH4(+) + H2O + an oxidized electron acceptor | intracellular | 1.7.99.1 | MetaCyc_GI8V_1875_MONOMER | -
MNXR56309_i: NADH:acceptor oxidoreductase | H(+) + NADH(2-) + an oxidized electron acceptor ⇌ AH2 + NAD(+) | intracellular | 1.6.99.3, 1.6.99.5 | MetaCyc_GI8V_199_MONOMER or MetaCyc_GI8V_688_MONOMER or MetaCyc_GI8V_691_MONOMER or MetaCyc_GI8V_1464_MONOMER or MetaCyc_GI8V_1465_MONOMER or MetaCyc_GI8V_1467_MONOMER or MetaCyc_GI8V_1737_MONOMER or MetaCyc_GI8V_1850_MONOMER or MetaCyc_GI8V_2607_MONOMER or MetaCyc_GI8V_785_MONOMER or MetaCyc_GI8V_786_MONOMER or MetaCyc_GI8V_787_MONOMER or MetaCyc_GI8V_788_MONOMER or MetaCyc_GI8V_789_MONOMER or MetaCyc_GI8V_790_MONOMER or MetaCyc_GI8V_791_MONOMER or MetaCyc_GI8V_792_MONOMER or MetaCyc_GI8V_793_MONOMER or MetaCyc_GI8V_794_MONOMER or MetaCyc_GI8V_795_MONOMER or MetaCyc_GI8V_796_MONOMER or MetaCyc_GI8V_797_MONOMER or MetaCyc_GI8V_965_MONOMER or MetaCyc_GI8V_966_MONOMER or MetaCyc_GI8V_967_MONOMER or MetaCyc_GI8V_968_MONOMER or MetaCyc_GI8V_969_MONOMER or MetaCyc_GI8V_970_MONOMER or MetaCyc_GI8V_971_MONOMER or MetaCyc_GI8V_972_MONOMER or MetaCyc_GI8V_973_MONOMER or MetaCyc_GI8V_974_MONOMER or MetaCyc_GI8V_975_MONOMER or MetaCyc_GI8V_976_MONOMER or MetaCyc_GI8V_977_MONOMER or MetaCyc_GI8V_978_MONOMER | -
MNXR58298_i | H2O + carbon monoxide + an oxidized electron acceptor ⇌ CO(2) + AH2 | intracellular | 1.2.99.2 | MetaCyc_GI8V_102_MONOMER or MetaCyc_GI8V_103_MONOMER or MetaCyc_GI8V_104_MONOMER | -
MNXR61183_i: L-sorbose:acceptor 1-oxidoreductase | AH2 + L-xylo-hexos-2-ulose ⇌ L-sorbopyranose + an oxidized electron acceptor | intracellular | 1.1.99.32 | MetaCyc_GI8V_1313_MONOMER | -
MNXR59278_i: D-Sorbitol:(acceptor) 1-oxidoreductase | AH2 + L-sorbopyranose ⇌ D-glucitol + an oxidized electron acceptor | intracellular | 1.1.99.21 | MetaCyc_GI8V_43_MONOMER | -
MNXR62255_i | 2 H(+) + ascorbate + an oxidized electron acceptor ⇌ AH2 + Ascorbate radical | intracellular | - | - | -
MNXR63289_i | H(+) + 2-acetyllactate + an oxidized electron acceptor ⇌ CO(2) + butane-2,3-dione + AH2 | intracellular | - | - | -
MNXR57578_i | 2 H(+) + 2-iminoacetate + 5'-deoxyadenosine + L-methionine zwitterion + 4-methylphenol + an oxidized electron acceptor ⇌ S-adenosyl-L-methionine + AH2 + L-tyrosine zwitterion | intracellular | 4.1.99.19 | - | -
MNXR62191_i | 2 H2O + spheroidene + an oxidized electron acceptor ⇌ AH2 + dioxygen + methoxyneurosporene | intracellular | 1.14.99.- | MetaCyc_GI8V_1913_MONOMER | -
MNXR62190_i | 2 H2O + demethylspheroidene + an oxidized electron acceptor ⇌ AH2 + 1-hydroxyneurosporene + dioxygen | intracellular | 1.14.99.- | MetaCyc_GI8V_1913_MONOMER | -
MNXR62680_i | AH2 + (2E)-3-[(3aS,4S,5R,7aS)-5-hydroxy-7a-methyl-1-oxo-octahydro-1H-inden-4-yl]prop-2-enoyl-CoA ⇌ 5-hydroxy-3-[(3aS,4S,5R,7aS)-7a-methyl-1,5-dioxo-octahydro-1H-inden-4-yl]propanoyl-CoA + an oxidized electron acceptor | intracellular | 1.3.99.- | MetaCyc_GI8V_285_MONOMER | -
MNXR22342_i | H(+) + NADPH + 3-[(3aS,4S,7aS)-7a-methyl-1,5-dioxo-octahydro-1H-inden-4-yl]propanoyl-CoA ⇌ 5-hydroxy-3-[(3aS,4S,5R,7aS)-7a-methyl-1,5-dioxo-octahydro-1H-inden-4-yl]propanoyl-CoA + NADP(+) | intracellular | 1.1.1.145 | - | -
MNXR55919_i: squalene synthase | H(+) + 2 Farnesyl diphosphate + NADPH ⇌ 2 diphosphate(3-) + squalene + NADP(+) | intracellular | 2.5.1.21 | MetaCyc_GI8V_147_MONOMER or MetaCyc_GI8V_148_MONOMER | -
MNXR23871_i | H(+) + NADPH + a 3-oxo-decanoyl-[acp] ⇌ NADP(+) + an (R)-3-hydroxydecanoyl-[acp] | intracellular | 1.1.1.100 | - | -
MNXR20342_i | H2O + a trans-Δ2-decenoyl-[acp] ⇌ an (R)-3-hydroxydecanoyl-[acp] | intracellular | 4.2.1.59 | - | -
MNXR7181_i: D-Gluconate:NADP+ 5-oxidoreductase | H(+) + NADPH + 5-dehydro-D-gluconate ⇌ D-gluconate + NADP(+) | intracellular | 1.1.1.69 | MetaCyc_GI8V_1271_MONOMER | -
MNXR56657_i: D-Gluconate:acceptor 2-oxidoreductase | AH2 + 2-dehydro-D-gluconate ⇌ D-gluconate + an oxidized electron acceptor | intracellular | 1.1.99.3 | MetaCyc_GI8V_43_MONOMER | -
MNXR62089_i | octan-1-ol + an oxidized electron acceptor ⇌ AH2 + octanal | intracellular | 1.1.99.- | MetaCyc_GI8V_1313_MONOMER | -
MNXR63485_i | AH2 + poly(sulfide) macromolecule ⇌ poly(sulfide) macromolecule + hydrogen sulfide + an oxidized electron acceptor | intracellular | 1.97.1.3 | MetaCyc_GI8V_381_MONOMER or MetaCyc_GI8V_382_MONOMER or MetaCyc_GI8V_383_MONOMER | -
MNXR37787_i | H(+) + poly(sulfide) macromolecule ⇌ elemental sulfur + hydrogen sulfide | intracellular | - | - | -
MNXR24790_i | elemental sulfur + glutathione ⇌ S-sulfanylglutathionate(1-) | intracellular | - | - | -
MNXR37333_i | 2 H(+) + 2 S-sulfanylglutathionate(1-) ⇌ bisorganyltrisulfane + hydrogen sulfide | intracellular | - | - | -
MNXR63990_i | 2 5'-deoxyadenosine + 2 L-methionine zwitterion + a [lipoyl-carrier protein] N6-lipoyl-L-lysine ⇌ 2 S-adenosyl-L-methionine + a [lipoyl-carrier protein] N6-octanoyl-L-lysine + 2 hydrogen sulfide | intracellular | 2.8.1.8 | MetaCyc_GI8V_3216_MONOMER | -
MNXR62756_i | a [glycine-cleavage complex H protein] N6-octanoyl-L-lysine + lipoylprotein ⇌ a [lipoyl-carrier protein] N6-octanoyl-L-lysine + glycine cleavage system lipoyl carrier | intracellular | 2.3.1.- | - | -
MNXR63989_i | an octanoyl-[acp] + lipoylprotein ⇌ a [lipoyl-carrier protein] N6-octanoyl-L-lysine + holo-[acyl-carrier protein] | intracellular | 2.3.1.181 | MetaCyc_GI8V_2582_MONOMER | -
MNXR63877_i | ATP + octanoate + lipoylprotein ⇌ diphosphate(3-) + AMP + a [lipoyl-carrier protein] N6-octanoyl-L-lysine | intracellular | - | - | -
RXN66-483 | a 2-methyl branched 2,3,4-saturated fatty acid: + CoA + ATP ⇌ a 2-methyl branched 2,3,4-saturated fatty acyl-CoA: + diphosphate(3-) + AMP | intracellular | - | MetaCyc_GI8V_717_MONOMER or MetaCyc_GI8V_719_MONOMER or MetaCyc_GI8V_1217_MONOMER or MetaCyc_GI8V_1263_MONOMER or MetaCyc_GI8V_1270_MONOMER or MetaCyc_GI8V_1495_MONOMER or MetaCyc_GI8V_2735_MONOMER or MetaCyc_GI8V_2828_MONOMER or MetaCyc_GI8V_286_MONOMER or MetaCyc_GI8V_1226_MONOMER or MetaCyc_GI8V_1316_MONOMER | -
MNXR14612_i | diphosphate(3-) + RNA ⇌ RNA + ribonucleoside triphosphate | intracellular | 2.7.7.48, 2.7.7.6 | MetaCyc_GI8V_613_MONOMER or MetaCyc_GI8V_2202_MONOMER or MetaCyc_GI8V_2231_MONOMER or MetaCyc_GI8V_2232_MONOMER | -
MNXR61660_i | RNA + H2O ⇌ a 3' phosphooligonucleotide + nucleoside 3'-phosphate | intracellular | 3.1.27.1, 3.1.27.5 | MetaCyc_GI8V_36_MONOMER or MetaCyc_GI8V_962_MONOMER | -
MNXR17217_i | RNA + ribonucleoside diphosphate ⇌ RNA + phosphate | intracellular | 2.7.7.56, 2.7.7.8 | MetaCyc_GI8V_1733_MONOMER or MetaCyc_GI8V_468_MONOMER | -
MNXR8314_i: ATP:nucleoside-diphosphate phosphotransferase | H(+) + ATP + ribonucleoside diphosphate ⇌ ribonucleoside triphosphate + ADP | intracellular | 2.7.4.6 | MetaCyc_GI8V_1378_MONOMER | -
MNXR6657_i: NTP phosphohydrolase | H2O + ribonucleoside triphosphate ⇌ 2 H(+) + ribonucleoside diphosphate + phosphate | intracellular | 3.6.1.15, 3.6.4.13 | MetaCyc_GI8V_1734_MONOMER | -
MNXR7457_i: 2'-Deoxyribonucleoside diphosphate:oxidized-thioredoxin 2'-oxidoreductase | thioredoxin + ribonucleoside diphosphate ⇌ thioredoxin disulfide + H2O + 2'-deoxyribonucleoside diphosphate | intracellular | 1.17.4.1 | MetaCyc_GI8V_214_MONOMER or MetaCyc_GI8V_1149_MONOMER or MetaCyc_GI8V_1150_MONOMER | -
MNXR15807_i: O3-acetyl-L-serine:thiosulfate 2-amino-2-carboxyethyltransferase (reducing, L-cysteine-forming) | H(+) + thioredoxin + trioxidosulfanidosulfate(1-) + O-acetyl-L-serine zwitterion ⇌ thioredoxin disulfide + acetate + L-cysteine zwitterion + HSO(3)(-) | intracellular | 2.5.1.47, 2.5.1.49, 4.2.99.8 | ACMV_15350 or ACMV_26190 or ACMV_28850 or ACMV_23490 | -
MNXR1171_i: citrate oxaloacetate-lyase (forming acetate from the pro-S carboxymethyl group of citrate) | citrate ⇌ acetate + oxaloacetate | intracellular | 4.1.3.6 | ACMV_17330 or ACMV_17770 | -
MNXR585_i: O-acetyl-L-homoserine:methanethiol 3-amino-3-carboxypropyltransferase | H(+) + acetate + L-methionine zwitterion ⇌ methanethiol + O-acetyl-L-homoserine zwitterion | intracellular | 2.5.1.49, 4.2.99.10 | MetaCyc_GI8V_2388_MONOMER | -
RXN-14007 | 1-methylthio-xylulose 5-phosphate: C6H11O7PS + 2 H(+) ⇌ 1-deoxy-D-xylulose 5-phosphate(2-) + methanethiol | intracellular | - | - | -
MNXR62620_i | 2 CO(2) + methanethiol + ethene ⇌ 4-methylthio-2-oxobutanoate + hydroxyl | intracellular | - | - | -
MNXR62621_i | H(+) + Fe(2+) + hydrogen peroxide ⇌ Fe(3+) + H2O + hydroxyl | intracellular | - | - | -
MNXR62372_i | H(+) + 8-oxo-dGTP ⇌ dGTP(3-) + hydroxyl | intracellular | - | - | -
MNXR62371_i | H(+) + 8-oxo-GTP ⇌ GTP + hydroxyl | intracellular | - | - | -
MNXR24366_i | H2O + dGTP(3-) + an oxidized flavodoxin ⇌ a reduced flavodoxin + GTP | intracellular | - | - | -
MNXR24364_i | H2O + an oxidized flavodoxin + dUTP(3-) ⇌ UTP (3-) + a reduced flavodoxin | intracellular | - | - | -
MNXR24363_i | H2O + dCTP(3-) + an oxidized flavodoxin ⇌ a reduced flavodoxin + CTP(3-) | intracellular | - | - | -
RXN-13837 | 7-oxoheptanoyl-[acyl-carrier-protein]: + an oxidized flavodoxin + H2O ⇌ a pimelyl-[acp] + a reduced flavodoxin + H(+) | intracellular | - | - | -
MNXR37414_i | H(+) + a pimelyl-[acp] + L-alanine zwitterion ⇌ 8-amino-7-oxononanoic acid zwitterion + CO(2) + holo-[acyl-carrier protein] | intracellular | 2.3.1.47 | MetaCyc_GI8V_2145_MONOMER | -
MNXR37887_i | H2O + a palmitoyl-[acp] ⇌ H(+) + palmitate + holo-[acyl-carrier protein] | intracellular | 3.1.2.14 | - | -
MNXR37884_i | CO(2) + a 3-oxo-myristoyl-[acp] + holo-[acyl-carrier protein] ⇌ a dodecanoyl-[acp] + a malonyl-[acp] | intracellular | 2.3.1.41 | - | -
MNXR37883_i | CO(2) + a 3-oxo-dodecanoyl-[acp] + holo-[acyl-carrier protein] ⇌ a decanoyl-[acp] + a malonyl-[acp] | intracellular | 2.3.1.41 | - | -
MNXR23951_i | H(+) + NADH(2-) + a trans-Δ2-decenoyl-[acp] ⇌ a decanoyl-[acp] + NAD(+) | intracellular | 1.3.1.9 | MetaCyc_GI8V_1098_MONOMER or MetaCyc_GI8V_3429_MONOMER | -
MNXR62331_i | H(+) + NADH(2-) + bicarbonate + propanoyl-CoA ⇌ CoA + H2O + NAD(+) + (S)-methylmalonate semialdehyde | intracellular | 1.2.1.27 | - | -
RXN-14056 | (R)-methylmalonate-semialdehyde ⇌ (S)-methylmalonate semialdehyde | intracellular | - | - | -
MNXR6821_i | H(+) + NADH(2-) + D-xylulose ⇌ D-arabinitol + NAD(+) | intracellular | 1.1.1.11 | MetaCyc_GI8V_2136_MONOMER | -
MNXR20704_i | H2O + octanal + NAD(+) ⇌ 2 H(+) + NADH(2-) + octanoate | intracellular | 1.2.1.3 | MetaCyc_GI8V_3751_MONOMER or MetaCyc_GI8V_226_MONOMER or MetaCyc_GI8V_1314_MONOMER or MetaCyc_GI8V_1817_MONOMER or MetaCyc_GI8V_2245_MONOMER or MetaCyc_GI8V_2765_MONOMER or MetaCyc_GI8V_2766_MONOMER | -
MNXR22890_i | H(+) + NADH(2-) + isobutyraldehyde ⇌ isobutanol + NAD(+) | intracellular | 1.1.1.1 | MetaCyc_GI8V_3178_MONOMER or MetaCyc_GI8V_3181_MONOMER or MetaCyc_GI8V_3376_MONOMER or MetaCyc_GI8V_1085_MONOMER or MetaCyc_GI8V_3017_MONOMER or MetaCyc_GI8V_3388_MONOMER | -
MNXR37188_i | H(+) + NADH(2-) + keto-D-fructuronate ⇌ D-mannonate + NAD(+) | intracellular | 1.1.1.57 | MetaCyc_GI8V_2136_MONOMER | -
MNXR37199_i | H(+) + NADH(2-) + 2D-2,3,5/4,6-pentahydroxycyclohexanone ⇌ myo-inositol + NAD(+) | intracellular | 1.1.1.18 | MetaCyc_GI8V_2594_MONOMER or MetaCyc_GI8V_2604_MONOMER or MetaCyc_GI8V_3604_MONOMER or MetaCyc_GI8V_3617_MONOMER or MetaCyc_GI8V_3642_MONOMER | -
MNXR63326_i | H2O + 1D-myo-inositol (2) monophosphate ⇌ myo-inositol + phosphate | intracellular | - | - | -
MNXR37344_i | H2O + myo-inositol monophosphate ⇌ myo-inositol + phosphate | intracellular | 3.1.3.25 | MetaCyc_GI8V_919_MONOMER or MetaCyc_GI8V_1243_MONOMER or MetaCyc_GI8V_1779_MONOMER or MetaCyc_GI8V_1834_MONOMER | -
MNXR58022_i | H2O + 1D-myo-inositol 6-phosphate(2-) ⇌ myo-inositol + phosphate | intracellular | 3.1.3.25 | - | -
MNXR62244_i | myo-inositol + phosphate ⇌ 1D-myo-inositol (5)-monophosphate + H2O | intracellular | 3.1.3.25 | - | -
RXN66-478 | phytol + NAD(+) ⇌ phytenal: C20H38O + NADH(2-) + H(+) | intracellular | - | MetaCyc_GI8V_3178_MONOMER or MetaCyc_GI8V_3181_MONOMER or MetaCyc_GI8V_3376_MONOMER or MetaCyc_GI8V_1085_MONOMER or MetaCyc_GI8V_3017_MONOMER or MetaCyc_GI8V_3388_MONOMER | -
MNXR23444_i | H(+) + NADH(2-) + FMNH2 + dioxygen ⇌ 5,6-dimethylbenzimidazole + D-erythrose 4-phosphate(2-) + unknown + NAD(+) | intracellular | 1.14.99.40 | MetaCyc_GI8V_3573_MONOMER | -
MNXR3956_i: 3-methyl-2-oxobutanoate:NAD+ oxidoreductase (CoA-mehtylpropanoylating) | CoA + 3-methyl-2-oxobutanoate + NAD(+) ⇌ NADH(2-) + CO(2) + isobutyryl-CoA | intracellular | 1.2.1.25 | MetaCyc_GI8V_3212_MONOMER | -
MNXR24112_i | H(+) + pyruvate + a [pyruvate dehydrogenase E2 protein] N6-lipoyl-L-lysine ⇌ CO(2) + a [pyruvate dehydrogenase E2 protein] N6-S-acetyldihydrolipoyl-L-lysine | intracellular | 1.2.4.1 | MetaCyc_GI8V_3211_MONOMER or MetaCyc_GI8V_3212_MONOMER | -
MNXR62612_i | Thiamine diphosphate + a [pyruvate dehydrogenase E2 protein] N6-S-acetyldihydrolipoyl-L-lysine ⇌ a [pyruvate dehydrogenase E2 protein] N6-lipoyl-L-lysine + 2-Hydroxyethyl-ThPP | intracellular | - | MetaCyc_GI8V_3211_MONOMER or MetaCyc_GI8V_3212_MONOMER | -
MNXR24110_i | H(+) + NADH(2-) + a [pyruvate dehydrogenase E2 protein] N6-lipoyl-L-lysine ⇌ a [pyruvate dehydrogenase E2 protein] N6-dihydrolipoyl-L-lysine + NAD(+) | intracellular | 1.8.1.4 | MetaCyc_GI8V_1691_MONOMER or MetaCyc_GI8V_3215_MONOMER | -
MNXR24111_i | CoA + a [pyruvate dehydrogenase E2 protein] N6-S-acetyldihydrolipoyl-L-lysine ⇌ a [pyruvate dehydrogenase E2 protein] N6-dihydrolipoyl-L-lysine + acetyl-CoA(4-) | intracellular | 2.3.1.12 | MetaCyc_GI8V_3213_MONOMER | -
MNXR20687_i | acetoacetate + L-3-aminobutanoyl-CoA(3-) ⇌ acetyl-CoA(4-) + (5S)-5-amino-3-oxohexanoic acid zwitterion | intracellular | - | MetaCyc_GI8V_3161_MONOMER | -
MNXR8345_i: Acetyl-CoA:citrate CoA-transferase | citrate + acetyl-CoA(4-) ⇌ (3S)-citryl-CoA(6-) + acetate | intracellular | 2.8.3.10 | MetaCyc_GI8V_3104_MONOMER | -
MNXR15376_i: O3-Acetyl-L-serine acetate-lyase (adding hydrogen sulfide) | 2 H(+) + acetate + L-selenocysteine zwitterion ⇌ H(+) + O-acetyl-L-serine zwitterion + hydrogen selenide | intracellular | 2.5.1.47 | MetaCyc_GI8V_1556_MONOMER or MetaCyc_GI8V_2661_MONOMER or MetaCyc_GI8V_2935_MONOMER | -
MNXR62703_i | H(+) + NADPH + glutathioselenol(1-) ⇌ NADP(+) + glutathione + hydrogen selenide | intracellular | - | - | -
MNXR9325_i: S-sulfanylglutathione:oxygen oxidoreductase | H2O + S-sulfanylglutathionate(1-) + dioxygen ⇌ H(+) + glutathione + HSO(3)(-) | intracellular | 1.13.11.18 | - | -
MNXR23659_i | hypoglycin A + glutathione ⇌ hypoglycin B + L-cysteinylglycine | intracellular | 2.3.2.2 | MetaCyc_GI8V_1697_MONOMER or MetaCyc_GI8V_3131_MONOMER | -
MNXR62701_i | H(+) + NADPH + selenodiglutathione(2-) ⇌ H(+) + NADP(+) + glutathione + glutathioselenol(1-) | intracellular | - | - | -
MNXR62674_i | 3 H(+) + selenous acid + AMP + glutathione disulfide(2-) ⇌ 2 H(+) + adenosine 5'-phosphoselenate + 2 glutathione | intracellular | 1.8.4.9 | - | -
MNXR24289_i | 2,2'-dithiodiethanol + 2 glutathione ⇌ glutathione disulfide(2-) + 2 mercaptoethanol | intracellular | - | MetaCyc_GI8V_3257_MONOMER | -
MNXR20655_i | 2 glutathione + an oxidized glutaredoxin ⇌ glutathione disulfide(2-) + a reduced glutaredoxin | intracellular | 1.8.4.- | - | -
MNXR24028_i | H2O + arsenite(1-) + an oxidized glutaredoxin ⇌ a reduced glutaredoxin + arsenate(2-) | intracellular | 1.20.4.1 | MetaCyc_GI8V_3802_MONOMER or MetaCyc_GI8V_3803_MONOMER or MetaCyc_GI8V_2709_MONOMER or MetaCyc_GI8V_2710_MONOMER or MetaCyc_GI8V_3198_MONOMER | -
MNXR62235_i | glutathione + α-glutathionyl-β-hydroxypropiovanillone II ⇌ β-hydroxypropiovanillone + glutathione disulfide(2-) | intracellular | - | - | -
MNXR21099_i | glutathione + α-glutathionyl-β-hydroxypropiovanillone I ⇌ β-hydroxypropiovanillone + glutathione disulfide(2-) | intracellular | - | - | -
MNXR24786_i | 6 H(+) + 4 Fe(2+) + glutathione + HSO(3)(-) ⇌ H(+) + 4 Fe(3+) + 3 H2O + S-sulfanylglutathionate(1-) | intracellular | - | - | -
MNXR23095_i | glutathione + intracellular S0 ⇌ S-sulfanylglutathionate(1-) | intracellular | - | - | -
MNXR20355_i | H(+) + 2 H(+) + 2 Fe(2+) + sulfate ⇌ 2 Fe(3+) + H2O + HSO(3)(-) | intracellular | - | MetaCyc_GI8V_3441_MONOMER or MetaCyc_GI8V_3443_MONOMER or MetaCyc_GI8V_3444_MONOMER | -
MNXR22215_i | 2 Fe(2+) + 2 dioxygen ⇌ 2 Fe(3+) + 2 superoxide | intracellular | - | - | -
MNXR4893_i: superoxide:superoxide oxidoreductase | 2 H(+) + 2 superoxide ⇌ hydrogen peroxide + dioxygen | intracellular | 1.15.1.1 | MetaCyc_GI8V_734_MONOMER | -
MNXR26467_i | H(+) + urate + H2O + dioxygen ⇌ 5-hydroxyisouric acid + hydrogen peroxide | intracellular | 1.7.3.3 | MetaCyc_GI8V_3473_MONOMER | -
MNXR19275_i | H(+) + 6-(2-azaniumyl-2-carboxylatoethyl)-7,8-dioxo-1,2,3,4,7,8-hexahydroquinoline-2,4-dicarboxylate + 3 dioxygen ⇌ 4,5-dioxo-4,5-dihydro-1H-pyrrolo[2,3-f]quinoline-2,7,9-tricarboxylate + 2 H2O + 2 hydrogen peroxide | intracellular | 1.3.3.11 | MetaCyc_GI8V_107_MONOMER or MetaCyc_GI8V_361_MONOMER | -
RXN-13991 | a 7,8-dihydroxy-long-chain acyl-[acp]: + dioxygen + a reduced flavodoxin ⇌ 7-oxoheptanoyl-[acyl-carrier-protein]: + an n-alkanal + 2 H2O + an oxidized flavodoxin | intracellular | - | - | -
RXN-13834 | acyl-[acyl-carrier protein] + 2 a reduced flavodoxin + 3 dioxygen ⇌ a pimelyl-[acp] + an n-alkanal + 2 an oxidized flavodoxin + 3 H2O + H(+) | intracellular | - | - | -
MNXR21513_i | H(+) + a pimelyl-[acp] + methanol ⇌ a pimelyl-[acp] methyl ester + H2O | intracellular | 3.1.1.85 | - | -
MNXR21512_i | H(+) + an enoylpimelyl-[acp] methyl ester + NADPH ⇌ a pimelyl-[acp] methyl ester + NADP(+) | intracellular | 1.3.1.10 | - | -
MNXR63615_i | H(+) + L-arabinono-1,4-lactone + NADPH ⇌ L-arabinopyranose + NADP(+) | intracellular | 1.1.1.- | - | -
MNXR5440_i | L-ribulose ⇌ L-arabinopyranose | intracellular | 5.3.1.4 | - | -
MNXR64025_i | H(+) + a cis,cis-delta17,35-3-oxo-C54:2-[acp] + NADPH ⇌ a cis,cis-delta17,35-3-hydroxyC54:2-[acp] + NADP(+) | intracellular | 1.1.1.100 | MetaCyc_GI8V_1594_MONOMER or MetaCyc_GI8V_2137_MONOMER | -
MNXR64058_i | H(+) + a cis,cis-delta5,17-3-oxo-C36:2-[acp] + NADPH ⇌ a cis,cis-delta5,17-3-hydroxyC36:2[acp] + NADP(+) | intracellular | 1.1.1.100 | MetaCyc_GI8V_1594_MONOMER or MetaCyc_GI8V_2137_MONOMER | -
MNXR2261_i: reduced-riboflavin:NADP+ oxidoreductase | 2 H(+) + riboflavin + NADPH ⇌ H(+) + reduced riboflavin + NADP(+) | intracellular | 1.5.1.30, 1.5.1.41 | MetaCyc_GI8V_3755_MONOMER or MetaCyc_GI8V_603_MONOMER or MetaCyc_GI8V_828_MONOMER | -
MNXR23874_i | H(+) + NADPH + a 3-oxo-dodecanoyl-[acp] ⇌ a (R)-3-hydroxydodecanoyl-[acp] + NADP(+) | intracellular | 1.1.1.100 | - | -
MNXR23875_i | H2O + a trans dodec-2-enoyl-[acp] ⇌ a (R)-3-hydroxydodecanoyl-[acp] | intracellular | 4.2.1.59 | - | -
MNXR64075_i | H(+) + a cis,cis-delta11,23-3-oxo-C42:2-[acp] + NADPH ⇌ a cis,cis-delta11,23-3-hydroxyC42:2-[acp] + NADP(+) | intracellular | 1.1.1.100 | MetaCyc_GI8V_1594_MONOMER or MetaCyc_GI8V_2137_MONOMER | -
MNXR61626_i | H(+) + NADPH + acetoacetyl-CoA ⇌ (S)-3-hydroxybutanoyl-CoA(4-) + NADP(+) | intracellular | 1.1.1.157 | MetaCyc_GI8V_175_MONOMER or MetaCyc_GI8V_3162_MONOMER | -
MNXR62429_i | H(+) + NADH(2-) + acetoacetyl-CoA ⇌ (S)-3-hydroxybutanoyl-CoA(4-) + NAD(+) | intracellular | 1.1.1.35 | MetaCyc_GI8V_6_MONOMER | -
MNXR37719_i | 5,6,7,8-tetrahydrobiopterin + NAD(+) ⇌ H(+) + NADH(2-) + 7,8-dihydrobiopterin | intracellular | 1.5.1.- | - | -
MNXR37718_i | 4a-hydroxytetrahydrobiopterin ⇌ H2O + 7,8-dihydrobiopterin | intracellular | 4.2.1.96 | MetaCyc_GI8V_1117_MONOMER | -
MNXR21100_i | H(+) + NADH(2-) + 3-methoxy-4-hydroxyphenylglycolaldehyde ⇌ 3-methoxy-4-hydroxyphenylglycol + NAD(+) | intracellular | 1.1.1.1 | MetaCyc_GI8V_3178_MONOMER or MetaCyc_GI8V_3181_MONOMER or MetaCyc_GI8V_3376_MONOMER or MetaCyc_GI8V_1085_MONOMER or MetaCyc_GI8V_3017_MONOMER or MetaCyc_GI8V_3388_MONOMER | -
RXN-13872 | NAD(+) ⇌ cyclic ADP-ribose: C15H20N5O13P2 + nicotinamide | intracellular | - | - | -
MNXR11688_i | H2O + 3-cyanopyridine ⇌ nicotinamide | intracellular | 4.2.1.84 | MetaCyc_GI8V_822_MONOMER or MetaCyc_GI8V_823_MONOMER or MetaCyc_GI8V_824_MONOMER | -
RXN-13873 | cyclic ADP-ribose: C15H20N5O13P2 + H2O ⇌ ADP-D-ribose + H(+) | intracellular | - | - | -
MNXR22689_i | H(+) + NADH(2-) + 3-indoleglycolaldehyde ⇌ NAD(+) + indole-3-glycol | intracellular | 1.1.1.1 | MetaCyc_GI8V_3178_MONOMER or MetaCyc_GI8V_3181_MONOMER or MetaCyc_GI8V_3376_MONOMER or MetaCyc_GI8V_1085_MONOMER or MetaCyc_GI8V_3017_MONOMER or MetaCyc_GI8V_3388_MONOMER | -
MNXR37261_i | H2O + NAD(+) + precorrin-3B ⇌ H(+) + NADH(2-) + precorrin-3A(7-) + dioxygen | intracellular | 1.14.13.83 | MetaCyc_GI8V_3103_MONOMER or MetaCyc_GI8V_3567_MONOMER | -